AGORA2 Enterococcus faecalis CH116: Terpenoid backbone biosynthesis
Organism: Enterococcus faecalis CH116
12 reactions and 6 genes.

reaction | equation | compartment | EC | gene rule | PMID
DXPS: 1-deoxy-D-xylulose 5-phosphate synthase | Glyceraldehyde 3-phosphate + proton + Pyruvate → Carbon dioxide + 1-deoxy-D-xylulose 5-phosphate | cytosol | 4.1.3.37 | - | -
DXPRIi: 1-deoxy-D-xylulose reductoisomerase | 1-deoxy-D-xylulose 5-phosphate + proton + Nicotinamide adenine dinucleotide phosphate - reduced → 2-C-methyl-D-erythritol 4-phosphate + Nicotinamide adenine dinucleotide phosphate | cytosol | 1.1.1.267 | - | -
MEPCT: 2-C-methyl-D-erythritol 4-phosphate cytidylyltransferase | 2-C-methyl-D-erythritol 4-phosphate + CTP + proton → 4-(cytidine 5-diphospho)-2-C-methyl-D-erythritol + Diphosphate | cytosol | 2.7.7.60 | UMC_RS13895 | -
CDPMEK: 4-(cytidine 5-diphospho)-2-C-methyl-D-erythritol kinase | 4-(cytidine 5-diphospho)-2-C-methyl-D-erythritol + ATP → 2-phospho-4-(cytidine 5-diphospho)-2-C-methyl-D-erythritol + ADP + proton | cytosol | 2.7.1.148 | UMC_RS04265 | -
MECDPS: 2-C-methyl-D-erythritol 2,4-cyclodiphosphate synthase | 2-phospho-4-(cytidine 5-diphospho)-2-C-methyl-D-erythritol → 2-C-methyl-D-erythritol 2,4-cyclodiphosphate + CMP | cytosol | 4.6.1.12 | UMC_RS04220 | -
MECDPDH2: 2C-methyl-D-erythritol 2,4 cyclodiphosphate dehydratase | 2-C-methyl-D-erythritol 2,4-cyclodiphosphate + Nicotinamide adenine dinucleotide - reduced → 1-hydroxy-2-methyl-2-(E)-butenyl 4-diphosphate + Water + Nicotinamide adenine dinucleotide | cytosol | 1.17.7.1 | - | -
DMPPS: 1-hydroxy-2-methyl-2-(E)-butenyl 4-diphosphate reductase (dmpp) | 1-hydroxy-2-methyl-2-(E)-butenyl 4-diphosphate + proton + Nicotinamide adenine dinucleotide - reduced → Dimethylallyl diphosphate + Water + Nicotinamide adenine dinucleotide | cytosol | 1.17.1.2 | - | -
GGTT: geranylgeranyltranstransferase | 2-trans,6-trans,10-trans-geranylgeranyl diphosphate(3-) + Isopentenyl diphosphate → all-trans-Pentaprenyl diphosphate + Diphosphate | cytosol | 2.5.1.81 | (UMC_RS13625 or UMC_RS19370) or UMC_RS19365 | -
PPTT: trans-pentaprenyltranstransferase | Isopentenyl diphosphate + all-trans-Pentaprenyl diphosphate → all-trans-Hexaprenyl diphosphate + Diphosphate | cytosol | 2.5.1.90 | (UMC_RS19370 or UMC_RS13625) or UMC_RS19365 | -
HEXTT: trans-hexaprenyltranstransferase | all-trans-Hexaprenyl diphosphate + Isopentenyl diphosphate → all-trans-Heptaprenyl diphosphate + Diphosphate | cytosol | 2.5.1.30 | UMC_RS19365 and (UMC_RS19370 or UMC_RS13625) | -
HETT: all-trans-Heptaprenyltransferase | all-trans-Heptaprenyl diphosphate + Isopentenyl diphosphate → all-trans-Octaprenyl diphosphate + Diphosphate | cytosol | 2.5.1.90 | - | -
PREN: prenyl transferase | Farnesyl diphosphate + 4 Isopentenyl diphosphate → all-trans-Heptaprenyl diphosphate + 4 Diphosphate | cytosol | 2.5.1.30 | - | -